One subsystem of SRR9220031.asm1 (Gibbons-Lab/2021_microbiome_course_data), a genome-scale metabolic model of an organism or community that the file does not name: 5 reactions and 3 genes.
The model file names no subsystems; reactions are grouped by the subsystem or pathway that their identifiers have in BiGG, VMH, KEGG or MetaCyc, so a group may be only a fragment of its pathway.

- Folate + H+ + NADH -> 7,8-Dihydrofolate + NAD+ in the cytosol. Dihydrofolate:NAD+ oxidoreductase (EC 1.5.1.3), encoded by k141_32_48.
- Dihydroneopterin -> 2 Amino 4 hydroxy 6 hydroxymethyl 7 8 dihydropteridine + Glycolaldehyde in the cytosol. Dihydroneopterin aldolase, encoded by k141_104_4.
- 2 Amino 4 hydroxy 6 hydroxymethyl 7 8 dihydropteridine + 4-Aminobenzoate -> Dihydropteroate + H2O in the cytosol. Dihydropteroate synthase, encoded by k141_104_3.
- Folate + 2 H+ + 2 NADH -> 2 NAD+ + 5,6,7,8-Tetrahydrofolate in the cytosol. 5,6,7,8-Tetrahydrofolate:NAD+ oxidoreductase (EC 1.5.1.3), encoded by k141_32_48.
- Folate + 2 H+ + 2 NADPH -> 2 NADP+ + 5,6,7,8-Tetrahydrofolate in the cytosol. 5,6,7,8-Tetrahydrofolate:NADP+ oxidoreductase (EC 1.5.1.3), encoded by k141_32_48.

Genes: k141_32_48, k141_104_4, k141_104_3

Subsystem: Folate biosynthesis